Lactobacillus sp. UMNPBX10 (Tjmoutinho/Lactobacillus): Purine metabolism
Organism: Lactobacillus sp. UMNPBX10
57 reactions and 44 genes.
The model file names no subsystems; reactions are grouped by the subsystem or pathway that their identifiers have in BiGG, VMH, KEGG or MetaCyc, so a group may be only a fragment of its pathway.

1. ATP phosphohydrolase (protein-secreting), EC 3.6.1.15, 3.6.1.3, 3.6.1.5
   H2O + ATP => ADP + Phosphate + H+  (cytosol)
   Genes: 2042037_._3_._peg_._1037 or 2042037_._3_._peg_._312

2. guanosine-3',5'-bis(diphosphate) 3'-diphosphohydrolase, EC 3.1.7.2
   H2O + Guanosine 3',5'-bis(diphosphate) => PPi + GDP  (cytosol)
   Genes: 2042037_._3_._peg_._1674

3. ATP:AMP phosphotransferase, EC 2.7.4.3
   ATP + AMP + H+ <=> 2 ADP  (cytosol)
   Genes: 2042037_._3_._peg_._1459

4. 2'-Deoxyguanosine 5'-triphosphate:oxydized-thioredoxin 2'-oxidoreductase, EC 1.17.4.2
   GTP + trdrd => H2O + dGTP + trdox  (cytosol)
   Genes: 2042037_._3_._peg_._1073

5. ATP:dGDP phosphotransferase, EC 2.7.4.6
   ATP + dGDP <=> ADP + dGTP  (cytosol)
   Genes: 2042037_._3_._peg_._311

6. 2'-Deoxyadenosine 5'-diphosphate:oxidized-thioredoxin 2'-oxidoreductase, EC 1.17.4.1
   ADP + trdrd <=> H2O + dADP + trdox  (cytosol)
   Genes: 2042037_._3_._peg_._112 and 2042037_._3_._peg_._1127 and 2042037_._3_._peg_._1128

7. ATP:dAMP phosphotransferase, EC 2.7.4.11, 2.7.4.3
   ATP + H+ + dAMP <=> ADP + dADP  (cytosol)
   Genes: 2042037_._3_._peg_._1459

8. ATP:dADP phosphotransferase, EC 2.7.4.6
   ATP + dADP <=> ADP + dATP  (cytosol)
   Genes: 2042037_._3_._peg_._311

9. 2'-Deoxyguanosine 5'-diphosphate:oxidized-thioredoxin 2'-oxidoreductase, EC 1.17.4.1
   GDP + trdrd <=> H2O + dGDP + trdox  (cytosol)
   Genes: 2042037_._3_._peg_._112 and 2042037_._3_._peg_._1127 and 2042037_._3_._peg_._1128

10. ATP:(d)GMP phosphotransferase, EC 2.7.4.12, 2.7.4.8
   ATP + H+ + dGMP <=> ADP + dGDP  (cytosol)
   Genes: (2042037_._3_._peg_._2023 or 2042037_._3_._peg_._2077) or (2042037_._3_._peg_._2023 or 2042037_._3_._peg_._2077)

11. 5-phosphoribosylamine:diphosphate phospho-alpha-D-ribosyltransferase (glutamate-amidating), EC 2.4.2.14
   H2O + L-Glutamine + PRPP => PPi + L-Glutamate + H+ + 5-Phosphoribosylamine  (cytosol)
   Genes: 2042037_._3_._peg_._1495

12. 5-Phospho-D-ribosylamine:glycine ligase (ADP-forming), EC 6.3.4.13
   ATP + Glycine + 5-Phosphoribosylamine => ADP + Phosphate + H+ + GAR  (cytosol)
   Genes: 2042037_._3_._peg_._1491

13. 10-Formyltetrahydrofolate:5'-phosphoribosylglycinamide formyltransferase, EC 2.1.2.2
   10-Formyltetrahydrofolate + GAR <=> H+ + Tetrahydrofolate + N-Formyl-GAR  (cytosol)
   Genes: (2042037_._3_._peg_._1493 or 2042037_._3_._peg_._940) or (2042037_._3_._peg_._1493 or 2042037_._3_._peg_._940)

14. 10-Formyltetrahydrofolate:5'-phosphoribosyl-5-amino-4-imidazolecarboxamide formyltransferase, EC 2.1.2.3
   10-Formyltetrahydrofolate + AICAR <=> Tetrahydrofolate + FAICAR  (cytosol)
   Genes: 2042037_._3_._peg_._1492 and 2042037_._3_._peg_._1492

15. IMP 1,2-hydrolase (decyclizing), EC 2.1.2.3, 3.5.4.10
   H2O + IMP <=> FAICAR  (cytosol)
   Genes: 2042037_._3_._peg_._1492 and 2042037_._3_._peg_._1492

16. 5'-Phosphoribosylformylglycinamide:L-glutamine amido-ligase (ADP-forming), EC 6.3.5.3
   H2O + ATP + L-Glutamine + N-Formyl-GAR => ADP + Phosphate + L-Glutamate + H+ + 5'-Phosphoribosylformylglycinamidine  (cytosol)
   Genes: 2042037_._3_._peg_._1496 and 2042037_._3_._peg_._1497 and 2042037_._3_._peg_._1498

17. 2-(Formamido)-N1-(5-phosphoribosyl)acetamidine cyclo-ligase (ADP-forming), EC 6.3.3.1
   ATP + 5'-Phosphoribosylformylglycinamidine <=> ADP + Phosphate + H+ + AIR  (cytosol)
   Genes: 2042037_._3_._peg_._1494 or 2042037_._3_._peg_._1494

18. ATP:GDP phosphotransferase, EC 2.7.4.6
   ATP + GDP <=> ADP + GTP  (cytosol)
   Genes: 2042037_._3_._peg_._311

19. Adenosine 5'-monophosphate phosphohydrolase, EC 3.1.3.5
   H2O + AMP => Phosphate + Adenosine  (cytosol)
   Genes: 2042037_._3_._peg_._795 or 2042037_._3_._peg_._796

20. Adenosine ribohydrolase, EC 3.2.2.1, 3.2.2.7, 3.2.2.8
   H2O + Adenosine <=> D-Ribose + Adenine  (cytosol)
   Genes: 2042037_._3_._peg_._98

21. Xanthosine ribohydrolase, EC 3.2.2.1, 3.2.2.8
   H2O + Xanthosine <=> D-Ribose + XAN  (cytosol)
   Genes: 2042037_._3_._peg_._98

22. Inosine ribohydrolase, EC 3.2.2.1, 3.2.2.2, 3.2.2.8
   H2O + Inosine <=> D-Ribose + HYXN  (cytosol)
   Genes: 2042037_._3_._peg_._98

23. Guanosine ribohydrolase, EC 3.2.2.1, 3.2.2.8
   H2O + Guanosine <=> D-Ribose + Guanine  (cytosol)
   Genes: 2042037_._3_._peg_._98

24. guanosine:phosphate alpha-D-ribosyltransferase, EC 2.4.2.1, 2.4.2.15
   Phosphate + Guanosine <=> Guanine + Ribose 1-phosphate  (cytosol)
   Genes: 2042037_._3_._peg_._1815

25. GMP:diphosphate 5-phospho-alpha-D-ribosyltransferase, EC 2.4.2.22, 2.4.2.7, 2.4.2.8
   PRPP + Guanine => PPi + H+ + GMP  (cytosol)
   Genes: 2042037_._3_._peg_._1767 or 2042037_._3_._peg_._630

26. inosine-5'-phosphate:NADP+ oxidoreductase (aminating), EC 1.6.6.8, 1.7.1.7
   NADPH + 2 H+ + GMP => NADP + NH3 + IMP  (cytosol)
   Genes: 2042037_._3_._peg_._549

27. IMP:L-aspartate ligase (GDP-forming), EC 6.3.4.4
   GTP + L-Aspartate + IMP => Phosphate + GDP + 2 H+ + Adenylosuccinate  (cytosol)
   Genes: 2042037_._3_._peg_._548

28. N6-(1,2-dicarboxyethyl)AMP AMP-lyase (fumarate-forming), EC 4.3.2.2
   Adenylosuccinate <=> AMP + Fumarate  (cytosol)
   Genes: 2042037_._3_._peg_._1843 or 2042037_._3_._peg_._1843

29. 1-(5'-Phosphoribosyl)-5-amino-4-(N-succinocarboxamide)-imidazole AMP-lyase, EC 4.3.2.2
   SAICAR <=> H+ + Fumarate + AICAR  (cytosol)
   Genes: 2042037_._3_._peg_._1843 or 2042037_._3_._peg_._1843

30. Inosine 5'-monophosphate phosphohydrolase, EC 3.1.3.5, 3.1.3.99
   H2O + IMP => Phosphate + Inosine  (cytosol)
   Genes: 2042037_._3_._peg_._795 or 2042037_._3_._peg_._796

31. inosine:phosphate alpha-D-ribosyltransferase, EC 2.4.2.1, 2.4.2.15
   Phosphate + Inosine <=> HYXN + Ribose 1-phosphate  (cytosol)
   Genes: 2042037_._3_._peg_._1815

32. IMP:diphosphate phospho-D-ribosyltransferase, EC 2.4.2.8
   PRPP + HYXN => PPi + H+ + IMP  (cytosol)
   Genes: 2042037_._3_._peg_._1767 or 2042037_._3_._peg_._630

33. IMP:NAD+ oxidoreductase, EC 1.1.1.205
   H2O + NAD + IMP <=> NADH + H+ + XMP  (cytosol)
   Genes: 2042037_._3_._peg_._1817

34. Xanthosine 5'-phosphate phosphohydrolase, EC 3.1.3.5
   H2O + XMP => Phosphate + Xanthosine  (cytosol)
   Genes: 2042037_._3_._peg_._795 or 2042037_._3_._peg_._796

35. Xanthosine:orthophosphate ribosyltransferase, EC 2.4.2.-, 2.4.2.1
   Phosphate + Xanthosine <=> XAN + Ribose 1-phosphate  (cytosol)
   Genes: 2042037_._3_._peg_._1815

36. XMP:pyrophosphate phosphoribosyltransferase, EC 2.4.2.22, 2.4.2.8
   PRPP + XAN => PPi + H+ + XMP  (cytosol)
   Genes: (2042037_._3_._peg_._1767 or 2042037_._3_._peg_._630) or 2042037_._3_._peg_._1474

37. Adenosine:phosphate alpha-D-ribosyltransferase, EC 2.4.2.1
   Phosphate + Adenosine <=> Adenine + Ribose 1-phosphate  (cytosol)
   Genes: 2042037_._3_._peg_._1815

38. AMP:diphosphate phospho-D-ribosyltransferase, EC 2.4.2.7, 2.4.2.8
   PRPP + Adenine => PPi + AMP + H+  (cytosol)
   Genes: 2042037_._3_._peg_._1796

39. Deoxyadenosine:orthophosphate ribosyltransferase, EC 2.4.2.1
   Phosphate + Deoxyadenosine <=> Adenine + deoxyribose-1-phosphate  (cytosol)
   Genes: 2042037_._3_._peg_._1815

40. Deoxyguanosine:orthophosphate ribosyltransferase, EC 2.4.2.1, 2.4.2.4
   Phosphate + Deoxyguanosine <=> Guanine + deoxyribose-1-phosphate  (cytosol)
   Genes: 2042037_._3_._peg_._1815

41. Deoxyinosine:orthophosphate ribosyltransferase, EC 2.4.2.1, 2.4.2.4
   Phosphate + Deoxyinosine <=> HYXN + deoxyribose-1-phosphate  (cytosol)
   Genes: 2042037_._3_._peg_._1815

42. urate-3-ribonucleoside:phosphate D-ribosyltransferase, EC 2.4.2.16
   Phosphate + Urate-3-ribonucleoside <=> Urate + Ribose 1-phosphate  (cytosol)
   Genes: 2042037_._3_._peg_._1814

43. Guanosine 5'-monophosphate phosphohydrolase, EC 3.1.3.5
   H2O + GMP => Phosphate + Guanosine  (cytosol)
   Genes: 2042037_._3_._peg_._795 or 2042037_._3_._peg_._796

44. ATP:GMP phosphotransferase, EC 2.7.4.8
   ATP + H+ + GMP <=> ADP + GDP  (cytosol)
   Genes: (2042037_._3_._peg_._2023 or 2042037_._3_._peg_._2077) or (2042037_._3_._peg_._2023 or 2042037_._3_._peg_._2077)

45. ATP:adenosine 5'-phosphotransferase, EC 2.7.1.20, 2.7.1.74
   ATP + Adenosine <=> ADP + AMP + H+  (cytosol)
   Genes: 2042037_._3_._peg_._487

46. 1-(5-Phosphoribosyl)-5-amino-4-carboxyimidazole:L-aspartate ligase (ADP-forming), EC 6.3.2.6
   ATP + L-Aspartate + 5'-Phosphoribosyl-4-carboxy-5-aminoimidazole => ADP + Phosphate + H+ + SAICAR  (cytosol)
   Genes: 2042037_._3_._peg_._1499 or 2042037_._3_._peg_._1494

47. ATP:IDP phosphotransferase, EC 2.7.4.6
   ATP + IDP <=> ADP + ITP  (cytosol)
   Genes: 2042037_._3_._peg_._311

48. ADPribose ribophosphohydrolase, EC 3.6.1.-, 3.6.1.13, 3.6.1.21
   H2O + ADPribose => AMP + 2 H+ + ribose-5-phosphate  (cytosol)
   Genes: 2042037_._3_._peg_._1207 or 2042037_._3_._peg_._985

49. ATP:GTP 3'-diphosphotransferase, EC 2.7.6.5
   ATP + GTP <=> AMP + 2 H+ + Guanosine 5'-triphosphate,3'-diphosphate  (cytosol)
   Genes: 2042037_._3_._peg_._1674 or (2042037_._3_._peg_._1895 or 2042037_._3_._peg_._559)

50. ATP:carbamate phosphotransferase, EC 2.7.2.2
   ATP + CO2 + NH3 <=> ADP + 2 H+ + Carbamoylphosphate  (cytosol)
   Genes: 2042037_._3_._peg_._147

51. 5-Hydroxyisourate amidohydrolase, EC 3.5.2.17
   H2O + 5-Hydroxyisourate => H+ + 5-Hydroxy-2-oxo-4-ureido-2,5-dihydro-1H-imidazole-5-carboxylate  (cytosol)
   Genes: 2042037_._3_._peg_._1824 or 2042037_._3_._peg_._425

52. rxn04457
   5-Hydroxy-2-oxo-4-ureido-2,5-dihydro-1H-imidazole-5-carboxylate => CO2 + (R)-Allantoin  (cytosol)

53. 2'-Deoxyadenosine 5'-triphosphate:oxydized-thioredoxin 2'-oxidoreductase, EC 1.17.4.2
   ATP + trdrd => H2O + dATP + trdox  (cytosol)
   Genes: 2042037_._3_._peg_._1073

54. 2'-Deoxyguanosine 5'-monophosphate phosphohydrolase, EC 3.1.3.5
   H2O + dGMP => Phosphate + Deoxyguanosine  (cytosol)
   Genes: 2042037_._3_._peg_._795 or 2042037_._3_._peg_._796

55. ATP:deoxyguanosine 5'-phosphotransferase, EC 2.7.1.113
   ATP + Deoxyguanosine <=> ADP + H+ + dGMP  (cytosol)
   Genes: ((2042037_._3_._peg_._1422 or 2042037_._3_._peg_._848) and (2042037_._3_._peg_._1422 or 2042037_._3_._peg_._848)) or (2042037_._3_._peg_._1422 or 2042037_._3_._peg_._848)

56. ATP:deoxyadenosine 5'-phosphotransferase, EC 2.7.1.76
   ATP + Deoxyadenosine <=> ADP + H+ + dAMP  (cytosol)
   Genes: (2042037_._3_._peg_._1422 or 2042037_._3_._peg_._848) and (2042037_._3_._peg_._1422 or 2042037_._3_._peg_._848)

57. 2'-Deoxyadenosine 5'-monophosphate phosphohydrolase, EC 3.1.3.5
   H2O + dAMP => Phosphate + Deoxyadenosine  (cytosol)
   Genes: 2042037_._3_._peg_._795 or 2042037_._3_._peg_._796